KBase model GCF_000828655.1: Phenylalanine, tyrosine and tryptophan biosynthesis
Organism: Pseudothermotoga caldifontis AZM44c09
13 reactions.
The model file names no subsystems; reactions are grouped by the subsystem or pathway that their identifiers have in BiGG, VMH, KEGG or MetaCyc, so a group may be only a fragment of its pathway.

1. Phosphoenolpyruvate:D-erythrose-4-phosphate C-(1-carboxyvinyl)transferase (phosphate hydrolysing, 2-carboxy-2-oxoethyl-forming) (rxn01332_c0), EC 2.5.1.54, 4.1.2.15
   H2O + Phosphoenolpyruvate + D-Erythrose4-phosphate → Phosphate + DAHP  (cytosol)

2. 2-Dehydro-3-deoxy-D-arabino-heptonate 7-phosphate phosphate-lyase (cyclyzing) (rxn02212_c0), EC 4.2.3.4
   DAHP → Phosphate + 5-Dehydroquinate  (cytosol)

3. 3-Dehydroquinate hydro-lyase (rxn02213_c0), EC 4.2.1.10
   5-Dehydroquinate → H2O + 3-Dehydroshikimate  (cytosol)

4. 3-Dehydroshikimate hydro-lyase (rxn01188_c0), EC 4.2.1.118
   3-Dehydroshikimate → H2O + Protocatechuate  (cytosol)

5. Shikimate:NADP+ 3-oxidoreductase (rxn01740_c0), EC 1.1.1.25, 1.1.1.282
   NADPH + H+ + 3-Dehydroshikimate → NADP + Shikimate  (cytosol)

6. ATP:shikimate 3-phosphotransferase (rxn01739_c0), EC 2.7.1.71
   ATP + Shikimate → ADP + H+ + 3-phosphoshikimate  (cytosol)

7. Phosphoenolpyruvate:3-phosphoshikimate 5-O-(1-carboxyvinyl)-transferase (rxn02476_c0), EC 2.5.1.19
   Phosphoenolpyruvate + 3-phosphoshikimate → Phosphate + 5-O--1-Carboxyvinyl-3-phosphoshikimate  (cytosol)

8. 5-O-(1-Carboxyvinyl)-3-phosphoshikimate phosphate-lyase (chorismate-forming) (rxn01255_c0), EC 4.2.3.5
   5-O--1-Carboxyvinyl-3-phosphoshikimate → Phosphate + Chorismate  (cytosol)

9. Chorismate pyruvatemutase (rxn01256_c0), EC 5.4.99.5
   Chorismate → Prephenate  (cytosol)

10. prephenate hydro-lyase (decarboxylating; phenylpyruvate-forming) (rxn01000_c0), EC 4.2.1.51, 4.2.1.91
   H+ + Prephenate → H2O + CO2 + Phenylpyruvate  (cytosol)

11. N-(5-Phospho-D-ribosyl)anthranilate:pyrophosphate phosphoribosyl-transferase (rxn00791_c0), EC 2.4.2.18
   Anthranilate + PRPP → PPi + H+ + N-5-phosphoribosyl-anthranilate  (cytosol)

12. N-(5-Phospho-beta-D-ribosyl)anthranilate ketol-isomerase (rxn02508_c0), EC 5.3.1.24
   N-5-phosphoribosyl-anthranilate → 1-(2-carboxyphenylamino)-1-deoxyribulose 5-phosphate  (cytosol)

13. 1-(2-Carboxyphenylamino)-1-deoxy-D-ribulose-5-phosphate carboxy-lyase(cyclizing) (rxn02507_c0), EC 4.1.1.48
   H+ + 1-(2-carboxyphenylamino)-1-deoxyribulose 5-phosphate → H2O + CO2 + Indoleglycerol phosphate  (cytosol)